One subsystem of OptFlux repository model iLB1027_lipid, a genome-scale metabolic model of an organism that the file does not name: 9 reactions and 9 genes.
The model file names no subsystems; reactions are grouped by the subsystem or pathway that their identifiers have in BiGG, VMH, KEGG or MetaCyc, so a group may be only a fragment of its pathway.

- ATP + 5-Formyltetrahydrofolate => ADP + 5,10-Methenyltetrahydrofolate + Phosphate in the cytoplasm. 5-formethyltetrahydrofolate cyclo-ligase (EC 6.3.3.2), encoded by G_301277.
- H+ + 10-Formyltetrahydrofolate <=> 5,10-Methenyltetrahydrofolate + H2O in the cytoplasm. Methenyltetrahydrofolate cyclohydrolase (EC 1.5.1.15, 3.5.4.9), encoded by G_304081.
- NAD+ + 5,10-Methylenetetrahydrofolate => NADH + 5,10-Methenyltetrahydrofolate in the cytoplasm. Methylenetetrahydrofolate dehydrogenase (NAD) (EC 1.5.1.15), encoded by G_300922.
- 5,10-Methylenetetrahydrofolate + NAD+ => NADH + 5,10-Methenyltetrahydrofolate in the mitochondrion. Methylenetetrahydrofolate dehydrogenase (NAD) (EC 1.5.1.15), encoded by G_300215.
- 5,10-Methenyltetrahydrofolate + H2O => 5-Formyltetrahydrofolate + H+ in the mitochondrion. 5,10-Methenyltetrahydrofolate aminomethyltransferase (EC 2.1.2.10), encoded by G_306182.
- ATP + 2-Amino-4-hydroxy-6-hydroxymethyl-7,8-dihydropteridine => H+ + AMP + 2-Amino-7,8-dihydro-4-hydroxy-6-(diphosphooxymethyl)pteridine in the cytoplasm. 2-amino-4-hydroxy-6-hydroxymethyldihydropteridine diphosphokinase, encoded by G_311925.
- NADP+ + 5,10-Methylenetetrahydrofolate => 5,10-Methenyltetrahydrofolate + NADPH in the cytoplasm. methylenetetrahydrofolate dehydrogenase (NADP) (EC 1.5.1.5), encoded by G_304081.
- H+ + Folate + NADPH => NADP+ + 7,8-Dihydrofolate in the cytoplasm. Folate reductase, encoded by G_310971 or G_300412.
- ATP + Formate + 5,6,7,8-Tetrahydrofolate => ADP + Phosphate + 10-Formyltetrahydrofolate in the cytoplasm. Formate--tetrahydrofolate ligase, encoded by G_305076.

Subsystem: Folate Metabolism